Cardiolipin Biosynthesis CL(16:0/20:5(5Z,8Z,11Z,14Z,17Z)/22:6(4Z,7Z,10Z,13Z,16Z,19Z)/20:4(5Z,8Z,11Z,14Z)) (SMP0207738)

Organism: Homo sapiens
Category: Metabolite Pathway / Metabolic

Summary:
Cardiolipin (CL) is an important component of the inner mitochondrial membrane where it constitutes about 20% of the total lipid composition. It is essential for the optimal function of numerous enzymes that are involved in mitochondrial energy metabolism (Wikipedia). Cardiolipin biosynthesis occurs mainly in the mitochondria, but there also exists an alternative synthesis route for CDP-diacylglycerol that takes place in the endoplasmic reticulum. This second route may supplement this pathway. All membrane-localized enzymes are coloured dark green in the image. First, dihydroxyacetone phosphate (or glycerone phosphate) from glycolysis is used by the cytosolic enzyme glycerol-3-phosphate dehydrogenase [NAD(+)] to synthesize sn-glycerol 3-phosphate. Second, the mitochondrial outer membrane enzyme glycerol-3-phosphate acyltransferase esterifies an acyl-group to the sn-1 position of sn-glycerol 3-phosphate to form 1-acyl-sn-glycerol 3-phosphate (lysophosphatidic acid or LPA). Third, the enzyme 1-acyl-sn-glycerol-3-phosphate acyltransferase converts LPA into phosphatidic acid (PA or 1,2-diacyl-sn-glycerol 3-phosphate) by esterifying an acyl-group to the sn-2 position of the glycerol backbone. PA is then transferred to the inner mitochondrial membrane to continue cardiolipin synthesis. Fourth, magnesium-dependent phosphatidate cytidylyltransferase catalyzes the conversion of PA into CDP-diacylglycerol. Fifth, CDP-diacylglycerol--glycerol-3-phosphate 3-phosphatidyltransferase synthesizes phosphatidylglycerophosphate (PGP). Sixth, phosphatidylglycerophosphatase and protein-tyrosine phosphatase dephosphorylates PGP to form phosphatidylglycerol (PG). Last, cardiolipin synthase catalyzes the synthesis of cardiolipin by transferring a phosphatidyl group from a second CDP-diacylglycerol to PG. It requires a divalent metal cation cofactor.

Reactions among these elements:
1. Dihydroxyacetone phosphate + NADH => Glycerol 3-phosphate + NAD; catalysed by Glycerol-3-phosphate dehydrogenase [NAD(+)], cytoplasmic (GPD1)
2. CDP-DG(16:0/20:5(5Z,8Z,11Z,14Z,17Z)) + Glycerol 3-phosphate => PGP(16:0/20:5(5Z,8Z,11Z,14Z,17Z)) + Cytidine monophosphate; catalysed by CDP-diacylglycerol--glycerol-3-phosphate 3-phosphatidyltransferase, mitochondrial
3. LysoPA(16:0/0:0) + Eicosapentaenoyl-CoA => Coenzyme A + PA(16:0/20:5(5Z,8Z,11Z,14Z,17Z)); catalysed by 1-Acyl-sn-glycerol-3-phosphate acyltransferase epsilon

Proteins:
Glycerol-3-phosphate dehydrogenase [NAD(+)], cytoplasmic (GPD1, P21695); 1-Acyl-sn-glycerol-3-phosphate acyltransferase epsilon (AGPAT5, Q9NUQ2); Phosphatidate cytidylyltransferase 2 (CDS2, O95674); CDP-diacylglycerol--glycerol-3-phosphate 3-phosphatidyltransferase, mitochondrial (PGS1, Q32NB8); Phosphatidylglycerophosphatase and protein-tyrosine phosphatase 1 (PTPMT1, Q8WUK0); Cardiolipin synthase (CRLS1, Q9UJA2); Glycerol-3-phosphate acyltransferase

Genes in the diagram:
GPAM

Metabolites:
CDP-DG(16:0/20:5(5Z,8Z,11Z,14Z,17Z)); CDP-DG(22:6(4Z,7Z,10Z,13Z,16Z,19Z)/20:4(5Z,8Z,11Z,14Z)); Coenzyme A; Cytidine monophosphate; Cytidine triphosphate; Dihydroxyacetone phosphate; Eicosapentaenoyl-CoA; Glycerol 3-phosphate; Hydrogen Ion; LysoPA(16:0/0:0); NAD; NADH; PA(16:0/20:5(5Z,8Z,11Z,14Z,17Z)); PG(16:0/16:0); PGP(16:0/20:5(5Z,8Z,11Z,14Z,17Z)); Phosphate; Pyrophosphate; Water

References:
PMID 16678169, PMID 21173190, PMID 22409430, PMID 16460752, PMID 24549054, PMID 7772607, PMID 14702039, PMID 17974005